Bacillus_subtilis_subsp._subtilis_str._168_SEED_model (yw595/SEED): Mevalonate Branch of Isoprenoid Biosynthesis
Organism: Bacillus subtilis subsp. subtilis str. 168
11 reactions and 9 genes.

1. 1-Deoxy-D-xylulose-5-phosphate pyruvate-lyase (carboxylating), EC 2.2.1.7
   Pyruvate + H+ + Glyceraldehyde3-phosphate -> CO2 + 1-deoxy-D-xylulose5-phosphate  (cytosol)
   Genes: peg.2431

2. 1-Deoxy-D-xylulose-5-phosphate isomeroreductase, EC 1.1.1.267
   NADP + 2-C-methyl-D-erythritol4-phosphate <-> NADPH + H+ + 1-deoxy-D-xylulose5-phosphate  (cytosol)
   Genes: peg.1658

3. (S)-3-Hydroxy-3-methylglutaryl-CoA acetoacetyl-CoA-lyase, EC 2.3.3.10
   H2O + Acetyl-CoA + Acetoacetyl-CoA -> CoA + H+ + HMG-CoA  (cytosol)
   Genes: peg.1717

4. isopentenyl-diphosphate:NAD(P)+ oxidoreductase, EC 1.17.1.2
   NADPH + H+ + 1-Hydroxy-2-methyl-2-butenyl 4-diphosphate -> H2O + NADP + Isopentenyldiphosphate  (cytosol)
   Genes: peg.2520

5. Isopentenyl-diphosphate delta3-delta2-isomerase, EC 5.3.3.2
   Isopentenyldiphosphate <-> DMAPP  (cytosol)
   Genes: peg.2291

6. di-trans,poly-cis-Decaprenyl-diphosphate:isopentenyl-diphosphate, EC 2.5.1.31
   7 Isopentenyldiphosphate + trans,trans,cis-Geranylgeranyl diphosphate -> 7 PPi + Bactoprenyl diphosphate  (cytosol)
   Genes: peg.1656

7. Farnesyl diphosphate:Isopentenyl diphosphate farnesyl transferase, EC 2.5.1.-
   Isopentenyldiphosphate + Farnesyldiphosphate -> PPi + trans,trans,cis-Geranylgeranyl diphosphate  (cytosol)
   Genes: peg.1656

8. dimethyallyl diphosphate:NADP+ oxidoreductase, EC 1.17.1.2
   NADPH + H+ + 1-Hydroxy-2-methyl-2-butenyl 4-diphosphate -> H2O + NADP + DMAPP  (cytosol)
   Genes: peg.2520

9. CTP: 2-C-Methyl-D-erythritol 4-phosphate cytidylyltransferase, EC 2.7.7.60
   CTP + 2-C-methyl-D-erythritol4-phosphate <-> PPi + 4--cytidine5-diphospho-2-C-methyl-D-erythritol  (cytosol)
   Genes: peg.90

10. ATP: 4-(Cytidine 5'-diphospho)-2-C-methyl-D-erythritol, EC 2.7.1.148
   ATP + 4--cytidine5-diphospho-2-C-methyl-D-erythritol <-> ADP + 2-phospho-4--cytidine5-diphospho-2-C-methyl-D-erythritol  (cytosol)
   Genes: peg.46

11. 2-Phospho-4-(cytidine 5'-diphospho)-2-C-methyl-D-erythritol, EC 4.6.1.12
   2-phospho-4--cytidine5-diphospho-2-C-methyl-D-erythritol <-> CMP + 2-C-methyl-D-erythritol2-4-cyclodiphosphate  (cytosol)
   Genes: peg.91

Genes: peg.91, peg.2291, peg.2431, peg.1717, peg.46, peg.1656, peg.2520, peg.1658, peg.90